Carbon fixation in photosynthetic organisms - Helicobacter pylori oki422
KEGG pathway hpyf00710
Organism: Helicobacter pylori oki422 (Prokaryotes > Bacteria > Campylobacterota > Helicobacter)
Genes are placed on KEGG's reference pathway by orthology. The organism may not use every step.
Class: Metabolism > Energy metabolism

## Reductive pentose phosphate cycle (Calvin cycle) (module M00165, partly present)
1. CO2 + D-Ribulose 1,5-bisphosphate => 3-Phospho-D-glycerate. Reaction R00024. No gene is listed for this step.
2. 3-Phospho-D-glycerate => 3-Phospho-D-glyceroyl phosphate. ATP + 3-Phospho-D-glycerate <=> ADP + 3-Phospho-D-glyceroyl phosphate (R01512, EC 2.7.2.3). Catalysed by phosphoglycerate kinase: pgk (HPOKI422_07135).
3. 3-Phospho-D-glyceroyl phosphate => D-Glyceraldehyde 3-phosphate. D-Glyceraldehyde 3-phosphate + Orthophosphate + NAD+ <=> 3-Phospho-D-glyceroyl phosphate + NADH + H+ (R01061, EC 1.2.1.12). Catalysed by glyceraldehyde 3-phosphate dehydrogenase (phosphorylating): HPOKI422_04825, HPOKI422_07140.
4. D-Glyceraldehyde 3-phosphate <=> Glycerone phosphate (R01015, EC 5.3.1.1). Catalysed by triosephosphate isomerase (TIM): HPOKI422_01260.
5. D-Glyceraldehyde 3-phosphate + Glycerone phosphate => D-Fructose 1,6-bisphosphate. D-Fructose 1,6-bisphosphate <=> Glycerone phosphate + D-Glyceraldehyde 3-phosphate (R01068, EC 4.1.2.13). Catalysed by fructose-bisphosphate aldolase, class II: HPOKI422_01180.
6. D-Fructose 1,6-bisphosphate => D-Fructose 6-phosphate. D-Fructose 1,6-bisphosphate + H2O <=> D-Fructose 6-phosphate + Orthophosphate (R00762, EC 3.1.3.11). Catalysed by fructose-1,6-bisphosphatase I: HPOKI422_07895.
7. D-Fructose 6-phosphate + D-Glyceraldehyde 3-phosphate <=> D-Erythrose 4-phosphate + D-Xylulose 5-phosphate (R01067, EC 2.2.1.1). Catalysed by transketolase: HPOKI422_02085.
8. D-Erythrose 4-phosphate + Glycerone phosphate => Sedoheptulose 1,7-bisphosphate. Sedoheptulose 1,7-bisphosphate <=> Glycerone phosphate + D-Erythrose 4-phosphate (R01829, EC 4.1.2.13). Catalysed by fructose-bisphosphate aldolase, class II: HPOKI422_01180.
9. From the product of step 7: D-Erythrose 4-phosphate + D-Fructose 6-phosphate => Sedoheptulose 7-phosphate + D-Glyceraldehyde 3-phosphate. Sedoheptulose 7-phosphate + D-Glyceraldehyde 3-phosphate <=> D-Erythrose 4-phosphate + D-Fructose 6-phosphate (R08575, EC 2.2.1.2). Catalysed by transaldolase: HPOKI422_07590.
10. From the product of step 8: Sedoheptulose 1,7-bisphosphate => Sedoheptulose 7-phosphate. Reaction R01845. No gene is listed for this step.
11. Sedoheptulose 7-phosphate + D-Glyceraldehyde 3-phosphate <=> D-Ribose 5-phosphate + D-Xylulose 5-phosphate (R01641, EC 2.2.1.1). Catalysed by transketolase: HPOKI422_02085.
12. D-Ribose 5-phosphate <=> D-Ribulose 5-phosphate (R01056, EC 5.3.1.6). Catalysed by ribose 5-phosphate isomerase B: HPOKI422_04145.
13. From the product of step 11: D-Xylulose 5-phosphate => D-Ribulose 5-phosphate. D-Ribulose 5-phosphate <=> D-Xylulose 5-phosphate (R01529, EC 5.1.3.1). Catalysed by ribulose-phosphate 3-epimerase: HPOKI422_07890.
14. D-Ribulose 5-phosphate => D-Ribulose 1,5-bisphosphate. Reaction R01523. No gene is listed for this step.
